One subsystem of Yersinia pestis CO92 SEED model (ModelSEED/ProjectNotebooks), a genome-scale metabolic model of Yersinia pestis CO92: 7 reactions and 8 genes.

reaction | equation | compartment | EC | gene rule | PMID
L-Arginine carboxy-lyase | L-Arginine + H+ => CO2 + Agmatine | cytosol | 4.1.1.19 | peg.1063 or peg.1323 | -
Agmatine iminohydrolase | H2O + Agmatine => NH3 + N-Carbamoylputrescine | cytosol | 3.5.3.12 | peg.1072 | -
N-Carbamoylputrescine amidohydrolase | H2O + 2 H+ + N-Carbamoylputrescine => CO2 + NH3 + Putrescine | cytosol | 3.5.1.53 | peg.1071 | -
S-Adenosylmethioninamine:putrescine 3-aminopropyltransferase | Putrescine + S-Adenosylmethioninamine <=> H+ + 5-Methylthioadenosine + Spermidine | cytosol | 2.5.1.16 | peg.3389 | -
Methylthioadenosine methylthioribohydrolase | H2O + 5-Methylthioadenosine <=> Adenine + 5-Methylthio-D-ribose | cytosol | 3.2.2.9 | peg.3362 | -
S-Adenosyl-L-methionine carboxy-lyase | S-Adenosyl-L-methionine + H+ => CO2 + S-Adenosylmethioninamine | cytosol | 4.1.1.50 | peg.3390 | -
L-Ornithine carboxy-lyase | Ornithine + H+ => CO2 + Putrescine | cytosol | 4.1.1.17 | peg.1092 | -

Genes: peg.1063, peg.1323, peg.3389, peg.3390, peg.1092, peg.1071, peg.3362, peg.1072

Subsystem: Polyamine Metabolism